Fatty acid oxidation in Homo sapiens (part 9 of 26)
Subsystem of Male whole body metabolic reconstruction, Harvetta. (Digital-Metabolic-Twin-Centre/gpuGEM), a genome-scale metabolic model of Homo sapiens. It holds 5233 reactions and 87 genes.

1641. "Fatty Acid Beta Oxidation (C18:4->C16:3), Mitochondrial"
   H2O + NAD + CoA + "2,6,9,12-Octadecatetraenoyl Coenzyme A" → Hydrogen Ion + NADH + Acetyl-CoA + "4,7,10-Hexadecatrienoyl Coenzyme A"  (mitochondrion)
   Genes: HADHA and HADHB

1642. "Fatty Acid Beta Oxidation (C16:3->C16:4), Mitochondrial"
   FAD + "4,7,10-Hexadecatrienoyl Coenzyme A" → FADH + "2,4,7,10-Hexadecatetraenoyl Coenzyme A"  (mitochondrion)
   Genes: ACADVL

1643. "Fatty Acid Beta Oxidation (C22:7->C22:6), Mitochondrial"
   Hydrogen Ion + NADPH + "2,4,7,10,13,16,19-Docosaheptenoyl Coenzyme A" → NADP + "3,7,10,13,16,19-Docosahexenoyl Coenzyme A"  (mitochondrion)
   Genes: DECR1

1644. "Isomerization (C22:6), Mitochondrial"
   "3,7,10,13,16,19-Docosahexenoyl Coenzyme A" → "2,7,10,13,16,19-Docosahexenoyl Coenzyme A"  (mitochondrion)
   Genes: ECI1

1645. "Fatty Acid Beta Oxidation (C22:6->C20:5), Mitochondrial"
   H2O + NAD + CoA + "2,7,10,13,16,19-Docosahexenoyl Coenzyme A" → Hydrogen Ion + NADH + Acetyl-CoA + "5,8,11,14,17-Eicosapentenoyl Coenzyme A"  (mitochondrion)
   Genes: ACADVL and HADHA and HADHB

1646. "Fatty Acid Beta Oxidation (C20:5->C18:5), Mitochondrial"
   H2O + NAD + CoA + FAD + "5,8,11,14,17-Eicosapentenoyl Coenzyme A" → Hydrogen Ion + NADH + Acetyl-CoA + FADH + "3,6,9,12,15-Octadecapentenoyl Coenzyme A"  (mitochondrion)
   Genes: ACADVL and HADHA and HADHB

1647. "Isomerization (C18:5), Mitochondrial"
   "3,6,9,12,15-Octadecapentenoyl Coenzyme A" → "2,6,9,12,15-Octadecapentenoyl Coenzyme A"  (mitochondrion)
   Genes: ECI1

1648. "Fatty Acid Beta Oxidation (C18:5->C16:4), Mitochondrial"
   H2O + NAD + CoA + "2,6,9,12,15-Octadecapentenoyl Coenzyme A" → Hydrogen Ion + NADH + Acetyl-CoA + "4,7,10,13-Hexadecatetraenoyl Coenzyme A"  (mitochondrion)
   Genes: ACADVL and HADHA and HADHB

1649. "Fatty Acid Beta Oxidation (C16:4->C16:5), Mitochondrial"
   FAD + "4,7,10,13-Hexadecatetraenoyl Coenzyme A" → FADH + "2,4,7,10,13-Hexadecapentaenoyl Coenzyme A"  (mitochondrion)
   Genes: ACADVL

1650. "Fatty Acid Beta Oxidation Trans (C10:2->C10:1), Mitochondrial"
   Hydrogen Ion + NADPH + Cis2Trans4Decadienoyl Coenzyme A → NADP + 3-Decenoyl Coenzyme A  (mitochondrion)
   Genes: DECR1

1651. "Fatty Acid Beta Oxidation (C14:2->C12:2), Mitochondrial"
   H2O + NAD + CoA + FAD + "5,8-Tetradecadienoyl Coenzyme A" → Hydrogen Ion + NADH + Acetyl-CoA + FADH + "3,6-Dodecadienoyl Coenzyme A"  (mitochondrion)
   Genes: ACADVL and HADHA and HADHB

1652. "Isomerization (C12:2), Mitochondrial"
   "3,6-Dodecadienoyl Coenzyme A" → "2,6-Dodecadienoyl Coenzyme A"  (mitochondrion)
   Genes: ECI1

1653. "Fatty Acid Beta Oxidation (C12:2->C10:1), Mitochondrial"
   H2O + NAD + CoA + "2,6-Dodecadienoyl Coenzyme A" → Hydrogen Ion + NADH + Acetyl-CoA + 4-Decenoyl Coenzyme A  (mitochondrion)
   Genes: ECHS1 and HADH and ACAA2

1654. "Fatty Acid Beta Oxidation (C8:1->C6:1), Mitochondrial"
   H2O + NAD + CoA + FAD + 5-Octenoyl Coenzyme A → Hydrogen Ion + NADH + Acetyl-CoA + FADH + 3-Hexenoyl Coenzyme A  (mitochondrion)
   Genes: ACADM and ECHS1 and HADH and ACAA2

1655. "Isomerization (C6:1), Mitochondrial"
   3-Hexenoyl Coenzyme A → trans-2-Hexenoyl-CoA  (mitochondrion)
   Genes: ECI1

1656. "Fatty Acid Beta Oxidation (C6:1->C4:0), Mitochondrial"
   H2O + NAD + CoA + trans-2-Hexenoyl-CoA → Hydrogen Ion + NADH + Acetyl-CoA + Butyryl-CoA  (mitochondrion)
   Genes: ECHS1 and HADH and ACAA2

1657. Transport of Butyryl Carnitine in the Mitochondrial Matrix for Final Hydrolysis
   CoA + Butyrylcarnitine ⇌ Butyryl-CoA + L-Carnitine  (mitochondrion)
   Genes: CPT2

1658. "Fatty Acid Beta Oxidation (C4->C2), Mitochondrial"
   H2O + NAD + CoA + FAD + Butyryl-CoA → Hydrogen Ion + NADH + 2 Acetyl-CoA + FADH  (mitochondrion)
   Genes: ACADS and ECHS1 and HADH and ACAA2

1659. C160 Transport into the Mitochondria, EC 2.3.1.21
   CoA + L-Palmitoylcarnitine ⇌ L-Carnitine + Palmityl-CoA  (mitochondrion)
   Genes: CPT2 or CPT1A

1660. Transport of Hexadecenoyl Coenzyme A into Mitochondrial Matrix
   CoA + Palmitoleoyl-Carnitine ⇌ L-Carnitine + Palmitoleyl CoA  (mitochondrion)
   Genes: CPT2

1661. C161 Transport into the Mitochondria
   CoA + Trans-Hexadec-2-Enoyl Carnitine ⇌ L-Carnitine + (2E)-Hexadecenoyl-CoA  (mitochondrion)
   Genes: CPT2

1662. Carnitine O-Stearoyl Transferase
   CoA + O-Octadecanoyl-R-Carnitine ⇌ L-Carnitine + Stearoyl-CoA  (mitochondrion)
   Genes: CPT2

1663. Transport of Octadecenoyl Coenzyme A into Mitochondrial Matrix
   CoA + Oleoylcarnitine ⇌ L-Carnitine + Oleoyl-CoA  (mitochondrion)
   Genes: CPT2

1664. Arachidonic Acid Transport into the Mitochondria
   CoA + C20:4 Carnitine ⇌ L-Carnitine + Arachidonyl-CoA  (mitochondrion)
   Genes: CPT2

1665. Beta Oxidation of Long Chain Fatty Acid
   9 H2O + 9 NAD + 9 CoA + 5 FAD + Arachidonyl-CoA → 9 Hydrogen Ion + 9 NADH + 10 Acetyl-CoA + 5 FADH  (mitochondrion)
   Genes: ACADS or ACADS or ACADM or ACADM

1666. Acyl Coenzyme A Oxidase
   Oxygen + Arachidonyl-CoA → Hydrogen peroxide + "2-Trans-Cis,Cis,Cis,Cis-4,8,11,14-Eicosapentaenoyl Coenzyme A"  (mitochondrion)
   Genes: ACOX1

1667. C226 Transport into the Mitochondria
   CoA + Docosahexaenoylcarnitine ⇌ L-Carnitine + Cervonyl Coenzyme A  (mitochondrion)
   Genes: CPT2

1668. Beta Oxidation of Long Chain Fatty Acid
   10 H2O + 10 NAD + 10 CoA + 4 FAD + Cervonyl Coenzyme A → 10 Hydrogen Ion + 10 NADH + 11 Acetyl-CoA + 4 FADH  (mitochondrion)
   Genes: ACADS or ACADM

1669. Beta Oxidation of Long Chain Fatty Acid
   H2O + NAD + CoA + Cervonyl Coenzyme A → Hydrogen Ion + NADH + Acetyl-CoA + "(5Z,8Z,11Z,14Z,17Z)-Icosapentaenoyl-CoA"  (mitochondrion)
   Genes: ACADS or ACADM

1670. Beta Oxidation of Fatty Acid
   H2O + NAD + CoA + "(5Z,8Z,11Z,14Z,17Z)-Icosapentaenoyl-CoA" → Hydrogen Ion + NADH + Acetyl-CoA + Stearidonoyl CoA  (mitochondrion)
   Genes: ACADM or ACADS

1671. Beta Oxidation of Fatty Acid
   5 H2O + 5 NAD + 5 CoA + FAD + Stearidonoyl CoA → 5 Hydrogen Ion + 5 NADH + 5 Acetyl-CoA + FADH + Octanoyl-CoA  (mitochondrion)
   Genes: ACADM or ACADS

1672. Beta Oxidation of Med/Long Chain Fatty Acid
   3 H2O + 3 NAD + 3 CoA + 3 FAD + Octanoyl-CoA → 3 Hydrogen Ion + 3 NADH + 4 Acetyl-CoA + 3 FADH  (mitochondrion)
   Genes: ACADS or ACADM

1673. Octanoyl Coenzyme A:L-Carnitine O-Octanoyltransferase
   CoA + L-Octanoylcarnitine ⇌ L-Carnitine + Octanoyl-CoA  (mitochondrion)
   Genes: CROT

1674. Carnitine Transferase
   CoA + "4Z,7Z,10Z,13Z,16Z-Docosapentaenoylcarnitine" ⇌ L-Carnitine + "Docosa-4,7,10,13,16-pentaenoyl CoA"  (mitochondrion)
   Genes: CPT2

1675. Carnitine Transferase
   CoA + Gamma-Linolenic acid ⇌ L-Carnitine + "8Z,11Z,14Z-eicosatrienoyl-CoA"  (mitochondrion)
   Genes: CPT2

1676. Carnitine Transferase
   CoA + "8Z,11Z,14Z,17Z-Eicosatetraenoylcarnitine" ⇌ L-Carnitine + Eicosatetranoyl coenzyme A  (mitochondrion)
   Genes: CPT2

1677. Carnitine Transferase
   CoA + Elaidic carnitine ⇌ L-Carnitine + trans-Octadec-2-enoyl-CoA  (mitochondrion)
   Genes: CPT2

1678. Carnitine Transferase
   CoA + "6Z,9Z-Octadecadienoylcarnitine" ⇌ L-Carnitine + "(6Z,9Z)-Octadecadienoyl Coenzyme A"  (mitochondrion)
   Genes: CPT2

1679. Carnitine Transferase
   CoA + Linoleyl carnitine ⇌ L-Carnitine + Linoleoyl-CoA  (mitochondrion)
   Genes: CPT2

1680. Carnitine Transferase
   CoA + Alpha-linolenyl carnitine ⇌ L-Carnitine + Alpha-Linolenoyl-CoA  (mitochondrion)
   Genes: CPT2

1681. Carnitine Transferase
   CoA + Gamma-linolenyl carnitine ⇌ L-Carnitine + Gamma-linolenoyl-CoA  (mitochondrion)
   Genes: CPT2

1682. Carnitine Transferase
   CoA + "6Z,9Z,12Z,15Z-Octadecatetraenoylcarnitine" ⇌ L-Carnitine + Stearidonoyl CoA  (mitochondrion)
   Genes: CPT2

1683. Carnitine Transferase
   CoA + "9Z,12Z,15Z,18Z,21Z-Tetracosapentaenoylcarnitine" ⇌ L-Carnitine + "(9Z,12Z,15Z,18Z,21Z)-Tetracosapentaenoyl Coenzyme A"  (mitochondrion)
   Genes: CPT2

1684. Carnitine Transferase
   CoA + "6Z,9Z,12Z,15Z,18Z-Tetracosapentaenoylcarnitine" ⇌ L-Carnitine + "Tetracosapentaenoyl coenzyme A, n-6"  (mitochondrion)
   Genes: CPT2

1685. Carnitine Transferase
   CoA + "9Z,12Z,15Z,18Z-Tetracosatetraenoylcarnitine" ⇌ L-Carnitine + Tetracosatetraenoyl CoA  (mitochondrion)
   Genes: CPT2

1686. Carnitine Transferase
   CoA + "5Z,8Z,11Z,14Z,17Z-Eicosapentaenoylcarnitine" ⇌ L-Carnitine + "(5Z,8Z,11Z,14Z,17Z)-Icosapentaenoyl-CoA"  (mitochondrion)
   Genes: CPT2

1687. Carnitine Transferase
   CoA + Tetradecenoylcarnitine ⇌ L-Carnitine + Tetradecanoyl-CoA  (mitochondrion)
   Genes: CPT2

1688. Active Transport
   Propionyl-CoA [cytosol] + L-Carnitine [mitochondrion] ⇌ Propionyl-CoA [mitochondrion] + L-Carnitine [cytosol]

1689. Carnitine O-Palmitoyltransferase
   Adrenyl coenzyme A + L-Carnitine ⇌ CoA + Ocosatetraenoylcarnitine  (cytosol)
   Genes: CPT1B or CPT1B or CPT1B or CPT1C or CPT1A or CPT1B

1690. Transport into the Mitochondria (Carnitine)
   Ocosatetraenoylcarnitine [cytosol] ⇌ Ocosatetraenoylcarnitine [mitochondrion]
   Genes: SLC25A20 or SLC25A20

1691. Carnitine Transferase
   L-Carnitine + Eicosanoyl-CoA ⇌ CoA + Eicosanoylcarnitine  (cytosol)
   Genes: CPT1B or CPT1A or CPT1B or CPT1B or CPT1B or CPT1C

1692. Transport into the Mitochondria (Carnitine)
   Eicosanoylcarnitine [cytosol] ⇌ Eicosanoylcarnitine [mitochondrion]
   Genes: SLC25A20

1693. Production of Palmitoylcarnitine, EC 2.3.1.21
   L-Carnitine + Palmityl-CoA ⇌ CoA + L-Palmitoylcarnitine  (cytosol)
   Genes: CPT1C or CPT1B or CPT1A or CPT1B or CPT1B

1694. C160 Transport into the Mitochondria
   L-Palmitoylcarnitine [cytosol] ⇌ L-Palmitoylcarnitine [mitochondrion]
   Genes: SLC25A20

1695. Production of Palmitoleoylcarnitine
   L-Carnitine + Palmitoleyl CoA ⇌ CoA + Palmitoleoyl-Carnitine  (cytosol)
   Genes: CPT1B or CPT1B or CPT1B or CPT1C or CPT1A or CPT1B

1696. C161 Transport into the Mitochondria
   Palmitoleoyl-Carnitine [cytosol] ⇌ Palmitoleoyl-Carnitine [mitochondrion]
   Genes: SLC25A20

1697. Carnitine O-Palmitoyltransferase
   L-Carnitine + (2E)-Hexadecenoyl-CoA ⇌ CoA + Trans-Hexadec-2-Enoyl Carnitine  (cytosol)
   Genes: CPT1C or CPT1B or CPT1B or CPT1B or CPT1A or CPT1B

1698. C161 Transport into the Mitochondria
   Trans-Hexadec-2-Enoyl Carnitine [cytosol] ⇌ Trans-Hexadec-2-Enoyl Carnitine [mitochondrion]
   Genes: SLC25A20

1699. Production of Stearoylcarnitine
   L-Carnitine + Stearoyl-CoA ⇌ CoA + O-Octadecanoyl-R-Carnitine  (cytosol)
   Genes: CPT1B or CPT1B or CPT1C or CPT1B or CPT1A or CPT1B

1700. C180 Transport into the Mitochondria
   O-Octadecanoyl-R-Carnitine [cytosol] ⇌ O-Octadecanoyl-R-Carnitine [mitochondrion]
   Genes: SLC25A20

1701. Transport of Octadecenoyl Coenzyme A into Mitochondrial Matrix
   L-Carnitine + Oleoyl-CoA ⇌ CoA + Oleoylcarnitine  (cytosol)
   Genes: CPT1C or CPT1B or CPT1A or CPT1B or CPT1B or CPT1B

1702. C181 Transport into the Mitochondria
   Oleoylcarnitine [cytosol] ⇌ Oleoylcarnitine [mitochondrion]
   Genes: SLC25A20

1703. Carnitine C20:4 Transferase
   L-Carnitine + Arachidonyl-CoA ⇌ CoA + C20:4 Carnitine  (cytosol)
   Genes: CPT1A or CPT1B or CPT1B or CPT1B or CPT1B or CPT1C

1704. Arachidonic Acid Transport into the Mitochondria
   C20:4 Carnitine [cytosol] ⇌ C20:4 Carnitine [mitochondrion]
   Genes: SLC25A20

1705. Carnitine C22:6 Transferase
   L-Carnitine + Cervonyl Coenzyme A ⇌ CoA + Docosahexaenoylcarnitine  (cytosol)
   Genes: CPT1C or CPT1B or CPT1A or CPT1B or CPT1B or CPT1B

1706. C226 Transport into the Mitochondria
   Docosahexaenoylcarnitine [cytosol] ⇌ Docosahexaenoylcarnitine [mitochondrion]

1707. Carnitine O-Palmitoyltransferase
   L-Carnitine + "Docosa-4,7,10,13,16-pentaenoyl CoA" ⇌ CoA + "4Z,7Z,10Z,13Z,16Z-Docosapentaenoylcarnitine"  (cytosol)
   Genes: CPT1B or CPT1B or CPT1B or CPT1C or CPT1A or CPT1B

1708. Transport into the Mitochondria (Carnitine)
   "4Z,7Z,10Z,13Z,16Z-Docosapentaenoylcarnitine" [cytosol] ⇌ "4Z,7Z,10Z,13Z,16Z-Docosapentaenoylcarnitine" [mitochondrion]
   Genes: SLC25A20

1709. Carnitine O-Palmitoyltransferase
   L-Carnitine + "8Z,11Z,14Z-eicosatrienoyl-CoA" ⇌ CoA + Gamma-Linolenic acid  (cytosol)
   Genes: CPT1B or CPT1B or CPT1B or CPT1C or CPT1A or CPT1B

1710. Transport into the Mitochondria (Carnitine)
   Gamma-Linolenic acid [cytosol] ⇌ Gamma-Linolenic acid [mitochondrion]
   Genes: SLC25A20

1711. Dmnoncoacrncpt1
   L-Carnitine + "4,8 Dimethylnonanoyl Coenzyme A" ⇌ CoA + "4,8-Dimethylnonanoyl Carnitine"  (cytosol)

1712. "4, 8 Dimethylnonanoyl Carnitine Transport, Mitochondrial"
   "4,8-Dimethylnonanoyl Carnitine" [cytosol] ⇌ "4,8-Dimethylnonanoyl Carnitine" [mitochondrion]

1713. Dmnoncrncpt2
   CoA + "4,8-Dimethylnonanoyl Carnitine" ⇌ L-Carnitine + "4,8 Dimethylnonanoyl Coenzyme A"  (mitochondrion)

1714. Transport of 11-Octadecenoyl Carnitine into the Mitochondrial Matrix
   CoA + Vaccenyl carnitine ⇌ L-Carnitine + 11-Octadecenoyl Coenzyme A  (mitochondrion)
   Genes: CPT2

1715. "2, 6 Dimethylheptanoly Coenzyme A Carnitine Transferase"
   CoA + "2,6 Dimethylheptanoyl carnitine" ⇌ L-Carnitine + "2,6 Dimethylheptanoyl Coenzyme A"  (mitochondrion)

1716. Carnitine Fatty-Acyl Transferase
   CoA + Heptadecanoyl carnitine ⇌ L-Carnitine + Heptadecanoyl Coenzyme A  (mitochondrion)
   Genes: CPT2

1717. Pentadecanoate Transport into the Mitochondria
   CoA + Pentadecanoylcarnitine ⇌ L-Carnitine + Pentadecanoyl Coenzyme A  (mitochondrion)
   Genes: CPT2

1718. R Group Transport into the Mitochondria
   CoA + R Total 3 Carnitine ⇌ L-Carnitine + R Total 3 Coenzyme A  (mitochondrion)
   Genes: CPT2

1719. Beta Oxidation of Long Chain Fatty Acid (Odd Chain)
   6 H2O + 6 NAD + 6 CoA + 6 FAD + Pentadecanoyl Coenzyme A → 6 Hydrogen Ion + 6 NADH + 6 Acetyl-CoA + Propionyl-CoA + 6 FADH  (mitochondrion)
   Genes: ACADS or ACADM

1720. "Fatty Acid Beta Oxidation (C15->C13), Mitochondrial"
   H2O + NAD + CoA + FAD + Pentadecanoyl Coenzyme A → Hydrogen Ion + NADH + Acetyl-CoA + FADH + Tridecanoyl Coenzyme A  (mitochondrion)
   Genes: ACADVL and HADHA and HADHB

1721. "Fatty Acid Beta Oxidation (C13->C11), Mitochondrial"
   H2O + NAD + CoA + FAD + Tridecanoyl Coenzyme A → Hydrogen Ion + NADH + Acetyl-CoA + FADH + Undecanoyl Coenzyme A  (mitochondrion)
   Genes: ACADVL and HADHA and HADHB

1722. "Fatty Acid Beta Oxidation (C11->C9), Mitochondrial"
   H2O + NAD + CoA + FAD + Undecanoyl Coenzyme A → Hydrogen Ion + NADH + Acetyl-CoA + FADH + Nonanoyl Coenzyme A  (mitochondrion)
   Genes: ACADM and ECHS1 and HADH and ACAA2

1723. "Fatty Acid Beta Oxidation (C9->C7), Mitochondrial"
   H2O + NAD + CoA + FAD + Nonanoyl Coenzyme A → Hydrogen Ion + NADH + Acetyl-CoA + FADH + Heptanoyl Coenzyme A  (mitochondrion)
   Genes: ACADM and ECHS1 and HADH and ACAA2

1724. "Fatty Acid Beta Oxidation (C7->C5), Mitochondrial"
   H2O + NAD + CoA + FAD + Heptanoyl Coenzyme A → Hydrogen Ion + NADH + Acetyl-CoA + FADH + Pentanoyl Coenzyme A  (mitochondrion)
   Genes: ACADM and ECHS1 and HADH and ACAA2

1725. "Fatty Acid Beta Oxidation (C5->C3), Mitochondrial"
   H2O + NAD + CoA + FAD + Pentanoyl Coenzyme A → Hydrogen Ion + NADH + Acetyl-CoA + Propionyl-CoA + FADH  (mitochondrion)
   Genes: ACADS and ECHS1 and HADH and ACAA2

1726. Beta Oxidation of Long Chain Fatty Acid (Odd Chain)
   7 H2O + 7 NAD + 7 CoA + 7 FAD + Heptadecanoyl Coenzyme A → 7 Hydrogen Ion + 7 NADH + 7 Acetyl-CoA + Propionyl-CoA + 7 FADH  (mitochondrion)
   Genes: ACADM

1727. "Fatty Acid Beta Oxidation (C17->C15), Mitochondrial"
   H2O + NAD + CoA + FAD + Heptadecanoyl Coenzyme A → Hydrogen Ion + NADH + Acetyl-CoA + FADH + Pentadecanoyl Coenzyme A  (mitochondrion)
   Genes: ACADVL and HADHA and HADHB

1728. Beta Oxidation Fatty Acid, EC 4.2.1.74
   5 H2O + 5 NAD + 5 CoA + 4 FAD + 11-Octadecenoyl Coenzyme A → 5 Hydrogen Ion + 5 NADH + 5 Acetyl-CoA + 4 FADH + Octanoyl-CoA  (mitochondrion)
   Genes: ACADS or ACADM

1729. Acyl-CoA Oxidase
   Ubiquinone-1 + Octanoyl-CoA → QH2 + (2E)-Octenoyl-CoA  (mitochondrion)
   Genes: ACOX3 or ACOX1

1730. "Fatty Acid Beta Oxidation (C8->C6), Mitochondrial"
   H2O + NAD + CoA + FAD + Octanoyl-CoA → Hydrogen Ion + NADH + Acetyl-CoA + FADH + Hexanoyl-CoA  (mitochondrion)
   Genes: ACADM and ECHS1 and HADH and ACAA2

1731. "Fatty Acid Beta Oxidation (C6->C4), Mitochondrial"
   H2O + NAD + CoA + FAD + Hexanoyl-CoA → Hydrogen Ion + NADH + Acetyl-CoA + FADH + Butyryl-CoA  (mitochondrion)
   Genes: ACADM and ECHS1 and HADH and ACAA2

1732. "Acyl-Coenzyme A Hydrolase, Mitochondrial"
   H2O + Hexanoyl-CoA → Hydrogen Ion + CoA + Hexanoate (N-C6:0)  (mitochondrion)

1733. Medium-Chain Acyl Coenzyme A Dehydrogenase, EC 1.3.8.7, 1.3.99.-
   FAD + Octanoyl-CoA → FADH + (2E)-Octenoyl-CoA  (mitochondrion)
   Genes: ACADM or ACAD9

1734. "Fatty Acid Beta Oxidation (C18:1->C16:1), Mitochondrial"
   H2O + NAD + CoA + FAD + 11-Octadecenoyl Coenzyme A → Hydrogen Ion + NADH + Acetyl-CoA + FADH + Palmitoleyl CoA  (mitochondrion)
   Genes: ACADVL and HADHA and HADHB

1735. Beta Oxidation Fatty Acid
   4 H2O + 4 NAD + 4 CoA + 3 FAD + Palmitoleyl CoA → 4 Hydrogen Ion + 4 NADH + 4 Acetyl-CoA + 3 FADH + Octanoyl-CoA  (mitochondrion)
   Genes: ACADS or ACADM

1736. "Fatty Acid Beta Oxidation (C16:1->C14:1), Mitochondrial"
   H2O + NAD + CoA + FAD + Palmitoleyl CoA → Hydrogen Ion + NADH + Acetyl-CoA + FADH + 7-Tetradecenoyl Coenzyme A  (mitochondrion)
   Genes: ACADVL and HADHA and HADHB

1737. "Fatty Acid Beta Oxidation (C14:1->C12:1), Mitochondrial"
   H2O + NAD + CoA + FAD + 7-Tetradecenoyl Coenzyme A → Hydrogen Ion + NADH + Acetyl-CoA + FADH + 5-Dodecenoyl Coenzyme A  (mitochondrion)
   Genes: ACADVL and HADHA and HADHB

1738. "Fatty Acid Beta Oxidation (C12:1->C10:1), Mitochondrial"
   H2O + NAD + CoA + FAD + 5-Dodecenoyl Coenzyme A → Hydrogen Ion + NADH + Acetyl-CoA + FADH + 3-Decenoyl Coenzyme A  (mitochondrion)
   Genes: ACADM and ECHS1 and HADH and ACAA2

1739. "Fatty Acid Beta Oxidation (C14:1->C14:1Oh), Mitochondrial"
   H2O + FAD + 7-Tetradecenoyl Coenzyme A → FADH + 3-Hydroxy Tetradecenoyl-7 Coenzyme A  (mitochondrion)
   Genes: ACADVL and HADHA

1740. Transport of 3-Hydroxytetradecenoyl Coenzyme A from Mitochondria into Cytosol
   3-Hydroxy Tetradecenoyl-7 Coenzyme A [mitochondrion] ⇌ 3-Hydroxy Tetradecenoyl-7 Coenzyme A [cytosol]
   Genes: DBI

1741. Production of 3-Hydroxytetradecenoyl Carnitine
   L-Carnitine + 3-Hydroxy Tetradecenoyl-7 Coenzyme A ⇌ CoA + 3-Hydroxy Tetradecenoyl-7-Carnitine  (cytosol)
   Genes: CPT1A or CPT1B or CPT1C

1742. Excretion of 3-Hydroxy Tetradecenoyl-7-Carnitine
   3-Hydroxy Tetradecenoyl-7-Carnitine [cytosol] → 3-Hydroxy Tetradecenoyl-7-Carnitine [extracellular space]

1743. Production of 3-Hydroxyhexadecenoylcoa
   H2O + FAD + Palmitoleyl CoA → FADH + 3-Hydroxyhexadecenoyl Coenzyme A  (mitochondrion)
   Genes: ACADVL and HADHA

1744. Transport of 3-Hydroxyhexadecenoylcoa from Mitochondria into the Cytosol
   3-Hydroxyhexadecenoyl Coenzyme A [mitochondrion] ⇌ 3-Hydroxyhexadecenoyl Coenzyme A [cytosol]
   Genes: DBI

1745. Production of 3-Hydroxyhexadecenoylcarnitine
   L-Carnitine + 3-Hydroxyhexadecenoyl Coenzyme A ⇌ CoA + 3-Hydroxyhexadecenoylcarnitine  (cytosol)
   Genes: CPT1A or CPT1B or CPT1C

1746. Transport of 3-Hydroxyhexadecenoyl Carnitine into Extra Cellular Space
   3-Hydroxyhexadecenoylcarnitine [cytosol] → 3-Hydroxyhexadecenoylcarnitine [extracellular space]

1747. Beta Oxidation of Long Chain Fatty Acid
   H2O + NAD + CoA + "4,8 Dimethylnonanoyl Coenzyme A" → Hydrogen Ion + NADH + Acetyl-CoA + "2,6 Dimethylheptanoyl Coenzyme A"  (mitochondrion)
   Genes: ACADM

1748. Carnitine O-Palmitoyltransferase
   L-Carnitine + Eicosatetranoyl coenzyme A ⇌ CoA + "8Z,11Z,14Z,17Z-Eicosatetraenoylcarnitine"  (cytosol)
   Genes: CPT1B or CPT1B or CPT1B or CPT1C or CPT1A or CPT1B

1749. "Transport of 8Z,11Z,14Z,17Z-Eicosatetraenoylcarnitine, Mitochondrial"
   "8Z,11Z,14Z,17Z-Eicosatetraenoylcarnitine" [cytosol] ⇌ "8Z,11Z,14Z,17Z-Eicosatetraenoylcarnitine" [mitochondrion]
   Genes: SLC25A20

1750. Carnitine O-Palmitoyltransferase
   L-Carnitine + trans-Octadec-2-enoyl-CoA ⇌ CoA + Elaidic carnitine  (cytosol)
   Genes: CPT1B or CPT1B or CPT1B or CPT1C or CPT1A or CPT1B

1751. "Transport of (9E)-Octadecenoylcarnitine, Mitochondrial"
   Elaidic carnitine [cytosol] ⇌ Elaidic carnitine [mitochondrion]
   Genes: SLC25A20

1752. Carnitine O-Palmitoyltransferase
   L-Carnitine + "(6Z,9Z)-Octadecadienoyl Coenzyme A" ⇌ CoA + "6Z,9Z-Octadecadienoylcarnitine"  (cytosol)
   Genes: CPT1B or CPT1B or CPT1B or CPT1C or CPT1A or CPT1B

1753. Transport into the Mitochondria (Carnitine)
   "6Z,9Z-Octadecadienoylcarnitine" [cytosol] ⇌ "6Z,9Z-Octadecadienoylcarnitine" [mitochondrion]
   Genes: SLC25A20

1754. Carnitine O-Palmitoyltransferase
   L-Carnitine + Linoleoyl-CoA ⇌ CoA + Linoleyl carnitine  (cytosol)
   Genes: CPT1B or CPT1B or CPT1B or CPT1C or CPT1A or CPT1B

1755. Transport into the Mitochondria (Carnitine)
   Linoleyl carnitine [cytosol] ⇌ Linoleyl carnitine [mitochondrion]
   Genes: SLC25A20

1756. Carnitine O-Palmitoyltransferase
   L-Carnitine + Alpha-Linolenoyl-CoA ⇌ CoA + Alpha-linolenyl carnitine  (cytosol)
   Genes: CPT1B or CPT1B or CPT1B or CPT1C or CPT1A or CPT1B

1757. Transport into the Mitochondria (Carnitine)
   Alpha-linolenyl carnitine [cytosol] ⇌ Alpha-linolenyl carnitine [mitochondrion]
   Genes: SLC25A20

1758. Carnitine O-Palmitoyltransferase
   L-Carnitine + Gamma-linolenoyl-CoA ⇌ CoA + Gamma-linolenyl carnitine  (cytosol)
   Genes: CPT1B or CPT1B or CPT1B or CPT1C or CPT1A or CPT1B

1759. Transport into the Mitochondria (Carnitine)
   Gamma-linolenyl carnitine [cytosol] ⇌ Gamma-linolenyl carnitine [mitochondrion]
   Genes: SLC25A20

1760. Carnitine O-Palmitoyltransferase
   L-Carnitine + Stearidonoyl CoA ⇌ CoA + "6Z,9Z,12Z,15Z-Octadecatetraenoylcarnitine"  (cytosol)
   Genes: CPT1B or CPT1B or CPT1B or CPT1C or CPT1A or CPT1B

1761. Transport into the Mitochondria (Carnitine)
   "6Z,9Z,12Z,15Z-Octadecatetraenoylcarnitine" [cytosol] ⇌ "6Z,9Z,12Z,15Z-Octadecatetraenoylcarnitine" [mitochondrion]
   Genes: SLC25A20

1762. Carnitine O-Palmitoyltransferase
   L-Carnitine + "(9Z,12Z,15Z,18Z,21Z)-Tetracosapentaenoyl Coenzyme A" ⇌ CoA + "9Z,12Z,15Z,18Z,21Z-Tetracosapentaenoylcarnitine"  (cytosol)
   Genes: CPT1B or CPT1B or CPT1B or CPT1C or CPT1A or CPT1B

1763. Transport into the Mitochondria (Carnitine)
   "9Z,12Z,15Z,18Z,21Z-Tetracosapentaenoylcarnitine" [cytosol] ⇌ "9Z,12Z,15Z,18Z,21Z-Tetracosapentaenoylcarnitine" [mitochondrion]
   Genes: SLC25A20

1764. Carnitine O-Palmitoyltransferase
   L-Carnitine + "Tetracosapentaenoyl coenzyme A, n-6" ⇌ CoA + "6Z,9Z,12Z,15Z,18Z-Tetracosapentaenoylcarnitine"  (cytosol)
   Genes: CPT1B or CPT1B or CPT1B or CPT1C or CPT1A or CPT1B

1765. Transport into the Mitochondria (Carnitine)
   "6Z,9Z,12Z,15Z,18Z-Tetracosapentaenoylcarnitine" [cytosol] ⇌ "6Z,9Z,12Z,15Z,18Z-Tetracosapentaenoylcarnitine" [mitochondrion]
   Genes: SLC25A20

1766. Carnitine O-Palmitoyltransferase
   L-Carnitine + Tetracosatetraenoyl CoA ⇌ CoA + "9Z,12Z,15Z,18Z-Tetracosatetraenoylcarnitine"  (cytosol)
   Genes: CPT1B or CPT1B or CPT1B or CPT1C or CPT1A or CPT1B

1767. Transport into the Mitochondria (Carnitine)
   "9Z,12Z,15Z,18Z-Tetracosatetraenoylcarnitine" [cytosol] ⇌ "9Z,12Z,15Z,18Z-Tetracosatetraenoylcarnitine" [mitochondrion]
   Genes: SLC25A20

1768. Carnitine O-Palmitoyltransferase
   L-Carnitine + "(5Z,8Z,11Z,14Z,17Z)-Icosapentaenoyl-CoA" ⇌ CoA + "5Z,8Z,11Z,14Z,17Z-Eicosapentaenoylcarnitine"  (cytosol)
   Genes: CPT1B or CPT1B or CPT1B or CPT1C or CPT1A or CPT1B

1769. Transport into the Mitochondria (Carnitine)
   "5Z,8Z,11Z,14Z,17Z-Eicosapentaenoylcarnitine" [cytosol] ⇌ "5Z,8Z,11Z,14Z,17Z-Eicosapentaenoylcarnitine" [mitochondrion]
   Genes: SLC25A20

1770. Palmitoyl Coenzyme A:L-Carnitine O-Palmitoyltransferase, EC 2.3.1.21
   Hydrogen Ion + L-Carnitine + Malonyl-CoA ⇌ CoA + Malonylcarnitine  (cytosol)
   Genes: CPT1A and CPT2

1771. Production of Decanoylcarnitine
   L-Carnitine + Decanoyl-CoA (n-C10:0CoA) ⇌ CoA + Decanoylcarnitine  (cytosol)
   Genes: CPT1A or CPT1B or CPT1C

1772. Transport of Decanoyl Carnitine into Extra Cellular Space
   Decanoylcarnitine [cytosol] → Decanoylcarnitine [extracellular space]

1773. Production of Sebacoylcarnitine
   L-Carnitine + Sebacoyl Coenzyme A ⇌ CoA + Sebacoyl Carnitine  (cytosol)
   Genes: CPT1A or CPT1B or CPT1C

1774. Transport of Sebacoyl Carnitine into Cytosol
   Sebacoyl Carnitine [compartment x] ⇌ Sebacoyl Carnitine [cytosol]
   Genes: SLC25A20

1775. Production of 3-Ohdecanoylcarnitinec
   L-Carnitine + (S)-Hydroxydecanoyl-CoA ⇌ CoA + 3-Hydroxydecanoylcarnitine  (cytosol)
   Genes: CPT1A or CPT1B or CPT1C

1776. Transport of 3-Hydroxydecanoyl Carnitine into Extra Cellular Space
   3-Hydroxydecanoylcarnitine [cytosol] → 3-Hydroxydecanoylcarnitine [extracellular space]

1777. Production of Dodecanoylcarnitine
   L-Carnitine + Lauroyl-CoA ⇌ CoA + Lauroyl Carnitine  (cytosol)
   Genes: CPT1A or CPT1B or CPT1C

1778. Transport of Lauroyl Carnitine into Extra Cellular Space
   Lauroyl Carnitine [cytosol] → Lauroyl Carnitine [extracellular space]

1779. Production of 3-Ohdodecanoylcarnitinec
   L-Carnitine + (S)-3-Hydroxydodecanoyl-CoA ⇌ CoA + 3-Hydroxydodecanoylcarnitine  (cytosol)
   Genes: CPT1A or CPT1B or CPT1C

1780. Transport of 3-Hydroxydodecanoyl Carnitine into Extra Cellular Space
   3-Hydroxydodecanoylcarnitine [cytosol] → 3-Hydroxydodecanoylcarnitine [extracellular space]

1781. Production of Myristoylcarnitine
   L-Carnitine + Tetradecanoyl-CoA ⇌ CoA + Tetradecenoylcarnitine  (cytosol)
   Genes: CPT1A or CPT1B or CPT1C

1782. Transport into the Mitochondria (Carnitine)
   Tetradecenoylcarnitine [cytosol] ⇌ Tetradecenoylcarnitine [mitochondrion]
   Genes: SLC25A20

1783. Transport of Myristoyl Carnitine into Extra Cellular Space
   Tetradecenoylcarnitine [cytosol] → Tetradecenoylcarnitine [extracellular space]

1784. Production of 3-Hydroxytetradeca Dienoyl Carnitine
   L-Carnitine + "3-Hydroxy Trans5,8Tetradecadienoyl Coenzyme A" ⇌ CoA + "3-Hydroxy Trans5,8Tetradecadienoyl Carnitine"  (cytosol)
   Genes: CPT1A or CPT1B or CPT1C

1785. "Excretion of 3-Hydroxy Trans5,8Tetradecadienoyl Carnitine"
   "3-Hydroxy Trans5,8Tetradecadienoyl Carnitine" [cytosol] → "3-Hydroxy Trans5,8Tetradecadienoyl Carnitine" [extracellular space]

1786. Production of 3-Hydroxytetradecanoylcarnitine
   L-Carnitine + (S)-3-Hydroxytetradecanoyl-CoA ⇌ CoA + 3-Hydroxy-Tetradecanoyl Carnitine  (cytosol)
   Genes: CPT1A or CPT1B or CPT1C

1787. Transport of 3-Hydroxy-Tetradecanoyl Carnitine into Extra Cellular Space
   3-Hydroxy-Tetradecanoyl Carnitine [cytosol] → 3-Hydroxy-Tetradecanoyl Carnitine [extracellular space]

1788. Production of 3-Hydroxy Hexadecadienoyl Carnitine
   L-Carnitine + "3-Hydroxy Trans7,10-Hexadecadienoyl Coenzyme A" ⇌ CoA + "3-Hydroxy Trans7,10-Hexadecadienoyl Carnitine"  (cytosol)
   Genes: CPT1A or CPT1B or CPT1C

1789. "Excretion of 3-Hydroxy Trans7,10-Hexadecadienoyl Carnitine"
   "3-Hydroxy Trans7,10-Hexadecadienoyl Carnitine" [cytosol] → "3-Hydroxy Trans7,10-Hexadecadienoyl Carnitine" [extracellular space]

1790. Production of Hexadecanedioylcarnitine
   L-Carnitine + Hexadecanedioyl Coenzyme A ⇌ CoA + Hexadecanedioic Acid Mono-L-Carnitine Ester  (cytosol)
   Genes: CPT1A or CPT1B or CPT1C

1791. Transport of Hexadecanedioic Acid Mono-L-Carnitine Ester into Extra Cellular Space
   Hexadecanedioic Acid Mono-L-Carnitine Ester [cytosol] → Hexadecanedioic Acid Mono-L-Carnitine Ester [extracellular space]

1792. Production of 3-Hydroxyhexadecanoylcarnitinec
   L-Carnitine + 3-Hydroxyhexadecanoyl Coenzyme A ⇌ CoA + 3-Hydroxyhexadecanoylcarnitine  (cytosol)
   Genes: CPT1A or CPT1B or CPT1C

1793. Transport of 3-Hydroxyhexadecanoyl Carnitine into Extra Cellular Space
   3-Hydroxyhexadecanoylcarnitine [cytosol] → 3-Hydroxyhexadecanoylcarnitine [extracellular space]

1794. Production of 3-Hydroxyoctadecadienoylcarnitine
   L-Carnitine + 3-Hydroxyoctadecadienoyl Coenzyme A ⇌ CoA + 3-Hydroxyoctadecadienoylcarnitine  (cytosol)
   Genes: CPT1A or CPT1B or CPT1C

1795. Transport of 3-Hydroxyoctadecadienoyl Carnitine into Extra Cellular Space
   3-Hydroxyoctadecadienoylcarnitine [cytosol] → 3-Hydroxyoctadecadienoylcarnitine [extracellular space]

1796. Production of 3-Hydroxyoctadecanoylcarnitine
   L-Carnitine + (S)-3-Hydroxyoctadecanoyl Coenzyme A ⇌ CoA + 3-Hydroxyoctadecanoyl Carnitine  (cytosol)
   Genes: CPT1A or CPT1B or CPT1C

1797. Transport of 3-Hydroxyoctadecanoyl Carnitine into Extra Cellular Space
   3-Hydroxyoctadecanoyl Carnitine [cytosol] → 3-Hydroxyoctadecanoyl Carnitine [extracellular space]

1798. Production of Propionylcarnitine
   Propionyl-CoA + L-Carnitine ⇌ CoA + Propionylcarnitine  (cytosol)
   Genes: CPT1A or CPT1B or CPT1C

1799. Production of 3-Hydroxybytyryl Carnitinec
   L-Carnitine + 3-Hydroxybutyryl-CoA ⇌ CoA + 3-Hydroxy Butyryl Carnitine  (cytosol)
   Genes: CPT1A or CPT1B or CPT1C

1800. Transport of 3-Hydroxy Butyryl Carnitine into Extra Cellular Space
   3-Hydroxy Butyryl Carnitine [cytosol] → 3-Hydroxy Butyryl Carnitine [extracellular space]

1801. Production of Isovalerylcarnitine
   L-Carnitine + Isovaleryl-CoA ⇌ CoA + Isovaleryl Carnitine  (cytosol)
   Genes: CPT1A or CPT1B or CPT1C

1802. Transport of Isovaleryl Carnitine into the Extra Cellular Space
   Isovaleryl Carnitine [cytosol] → Isovaleryl Carnitine [extracellular space]

1803. Production of Tiglylcarnitine
   L-Carnitine + Tiglyl-CoA ⇌ CoA + Tiglyl Carnitine  (cytosol)
   Genes: CPT1A or CPT1B or CPT1C

1804. Transport of Tiglyl Carnitine into the Extra Cellular Fluid
   Tiglyl Carnitine [cytosol] → Tiglyl Carnitine [extracellular space]

1805. Production of Hexanoylcarnitine
   L-Carnitine + Hexanoyl-CoA ⇌ CoA + Hexanoyl Carnitine  (cytosol)
   Genes: CPT1A or CPT1B or CPT1C

1806. Transport of Hexanoyl Carnitine into the Extra Cellular Fluid
   Hexanoyl Carnitine [cytosol] → Hexanoyl Carnitine [extracellular space]

1807. Production of Adipoylcarnitine
   L-Carnitine + Adipoyl Coenzyme A ⇌ CoA + Adipoyl Carnitine  (cytosol)
   Genes: CPT1A or CPT1B or CPT1C

1808. Transport of Adipoyl Carnitine into Cytosol
   Adipoyl Carnitine [compartment x] ⇌ Adipoyl Carnitine [cytosol]
   Genes: SLC25A20

1809. Production of Octanoylcarnitine
   L-Carnitine + Octanoyl-CoA ⇌ CoA + L-Octanoylcarnitine  (cytosol)
   Genes: CPT1A or CPT1B or CPT1C

1810. Production of Suberylcarnitine
   L-Carnitine + Suberyl Coenzyme A ⇌ CoA + Suberyl Carnitine  (cytosol)
   Genes: CPT1A or CPT1B or CPT1C

1811. Transport of Suberyl Carnitine into Cytosol
   Suberyl Carnitine [compartment x] ⇌ Suberyl Carnitine [cytosol]
   Genes: SLC25A20

1812. Formation of Dodecanedioyl Carnitine
   L-Carnitine + Dodecanedioyl Coenzyme A ⇌ CoA + Dodecanedioyl Carnitine  (cytosol)
   Genes: CPT1A or CPT1B or CPT1C

1813. Transport of Dodecanedioyl Carnitine into Cytosol
   Dodecanedioyl Carnitine [compartment x] ⇌ Dodecanedioyl Carnitine [cytosol]
   Genes: SLC25A20

1814. Malonylcoa->Malonylcarnitine
   L-Carnitine + Malonyl-CoA ⇌ CoA + Malonyl Carnitine  (cytosol)
   Genes: CPT1A or CPT1B or CPT1C

1815. Transport of Malonyl Carnitine into Extra Cellular Space
   Malonyl Carnitine [cytosol] → Malonyl Carnitine [extracellular space]

1816. Succ->C4Dcc
   L-Carnitine + Succinyl-CoA ⇌ CoA + Succinyl Carnitine  (cytosol)
   Genes: CPT1A or CPT1B or CPT1C

1817. Transport of Succinyl Carnitine into Cytosol
   Succinyl Carnitine [compartment x] ⇌ Succinyl Carnitine [cytosol]
   Genes: SLC25A20

1818. Transport of Succinyl Carnitine into the Extra Cellular Space
   Succinyl Carnitine [cytosol] → Succinyl Carnitine [extracellular space]

1819. Beta Oxidation of Long Chain Fatty Acid
   6 H2O + 6 NAD + 6 CoA + 6 FAD + Tetradecanoyl-CoA → 6 Hydrogen Ion + 6 NADH + 7 Acetyl-CoA + 6 FADH  (mitochondrion)
   Genes: ACADS or ACADM

1820. Acyl-CoA Oxidase
   Ubiquinone-1 + Tetradecanoyl-CoA → QH2 + (2E)-Tetradecenoyl Coenzyme A  (mitochondrion)
   Genes: ACOX3 or ACOX1

1821. "Fatty Acid Beta Oxidation (C14->C12), Mitochondrial"
   H2O + NAD + CoA + FAD + Tetradecanoyl-CoA → Hydrogen Ion + NADH + Acetyl-CoA + FADH + Lauroyl-CoA  (mitochondrion)
   Genes: ACADVL and HADHA and HADHB

1822. Acyl-CoA Oxidase
   Ubiquinone-1 + Lauroyl-CoA → QH2 + (2E)-Dodecenoyl-CoA  (mitochondrion)
   Genes: ACOX3 or ACOX1

1823. "Fatty Acid Beta Oxidation (C12->C10), Mitochondrial"
   H2O + NAD + CoA + FAD + Lauroyl-CoA → Hydrogen Ion + NADH + Acetyl-CoA + FADH + Decanoyl-CoA (n-C10:0CoA)  (mitochondrion)
   Genes: ACADM and ECHS1 and HADH and ACAA2

1824. Acyl-CoA Oxidase
   Ubiquinone-1 + Decanoyl-CoA (n-C10:0CoA) → QH2 + (2E)-Decenoyl-CoA  (mitochondrion)
   Genes: ACOX3 or ACOX1

1825. "Fatty Acid Beta Oxidation (C10->Ohc10), Mitochondrial"
   H2O + FAD + Decanoyl-CoA (n-C10:0CoA) → FADH + (S)-Hydroxydecanoyl-CoA  (mitochondrion)
   Genes: ACADM and ECHS1

1826. Transport of (S)-3-Hydroxydecanoyl Coenzyme A from Mitochondria into the Cytosol
   (S)-Hydroxydecanoyl-CoA [mitochondrion] ⇌ (S)-Hydroxydecanoyl-CoA [cytosol]
   Genes: DBI

1827. "Fatty Acid Beta Oxidation (C10->C8), Mitochondrial"
   H2O + NAD + CoA + FAD + Decanoyl-CoA (n-C10:0CoA) → Hydrogen Ion + NADH + Acetyl-CoA + FADH + Octanoyl-CoA  (mitochondrion)
   Genes: ACADM and ECHS1 and HADH and ACAA2

1828. "Fatty Acid Beta Oxidation (C12->Ohc12), Mitochondrial"
   H2O + FAD + Lauroyl-CoA → FADH + (S)-3-Hydroxydodecanoyl-CoA  (mitochondrion)
   Genes: ACADM and ECHS1

1829. Transport of (S)-3-Hydroxydodecanoyl Coenzyme A from Mitochondria into the Cytosol
   (S)-3-Hydroxydodecanoyl-CoA [mitochondrion] ⇌ (S)-3-Hydroxydodecanoyl-CoA [cytosol]
   Genes: DBI

1830. "Fatty Acid Beta Oxidation (C14->C14Oh), Mitochondrial"
   H2O + FAD + Tetradecanoyl-CoA → FADH + (S)-3-Hydroxytetradecanoyl-CoA  (mitochondrion)
   Genes: ACADVL and HADHA

1831. Transport of (S)-3-Hydroxytetradecanoyl Coenzyme A from Mitochondria into the Cytosol
   (S)-3-Hydroxytetradecanoyl-CoA [mitochondrion] ⇌ (S)-3-Hydroxytetradecanoyl-CoA [cytosol]
   Genes: DBI

1832. "Fatty Acid Beta Oxidation (C18:4->C16:4), Mitochondrial"
   H2O + NAD + CoA + FAD + Stearidonoyl CoA → Hydrogen Ion + NADH + Acetyl-CoA + FADH + "4,7,10,13-Hexadecatetraenoyl Coenzyme A"  (mitochondrion)
   Genes: ACADVL and HADHA and HADHB

1833. Beta Oxidation of Fatty Acid
   5 H2O + 2 Oxygen + 5 NAD + 5 CoA + Gamma-linolenoyl-CoA → 5 Hydrogen Ion + 5 NADH + 5 Acetyl-CoA + 2 Hydrogen peroxide + Octanoyl-CoA  (mitochondrion)
   Genes: ACADM or ACADS

1834. "Fatty Acid Beta Oxidation (C18:3->C16:3), Mitochondrial"
   H2O + NAD + CoA + FAD + Gamma-linolenoyl-CoA → Hydrogen Ion + NADH + Acetyl-CoA + FADH + "4,7,10-Hexadecatrienoyl Coenzyme A"  (mitochondrion)
   Genes: ACADVL and HADHA and HADHB

1835. Beta Oxidation of Fatty Acid
   5 H2O + 5 NAD + 5 CoA + 2 FAD + Alpha-Linolenoyl-CoA → 5 Hydrogen Ion + 5 NADH + 5 Acetyl-CoA + 2 FADH + Octanoyl-CoA  (mitochondrion)
   Genes: ACADM or ACADS

1836. "Fatty Acid Beta Oxidation (C18:3->C16:3), Mitochondrial"
   H2O + NAD + CoA + FAD + Alpha-Linolenoyl-CoA → Hydrogen Ion + NADH + Acetyl-CoA + FADH + "7,10,13-Hexadecatrienoyl Coenzyme A"  (mitochondrion)
   Genes: ACADVL and HADHA and HADHB

1837. "Fatty Acid Beta Oxidation (C16:3->C14:3), Mitochondrial"
   H2O + NAD + CoA + FAD + "7,10,13-Hexadecatrienoyl Coenzyme A" → Hydrogen Ion + NADH + Acetyl-CoA + FADH + "5,8,11-Tetradecatrienoyl Coenzyme A"  (mitochondrion)
   Genes: ACADVL and HADHA and HADHB

1838. Enoyl Coenzyme A Hydratase, EC 4.2.1.17, 1.1.1.35, 1.1.1.211, 1.3.8.7, 1.3.8.8, 1.3.8.9, 2.3.1.16
   8 H2O + 8 NAD + 8 CoA + 5 FAD + Alpha-Linolenoyl-CoA → 8 Hydrogen Ion + 8 NADH + 9 Acetyl-CoA + 5 FADH  (mitochondrion)
   Genes: ACAA1 or HSD17B10 or ACADVL or HADHA or ACADL or ACADM or ECHS1 or HADHB or HADH or ACAA2 or ACAD9

1839. Beta Oxidation of Fatty Acid
   5 H2O + 5 NAD + 5 CoA + 3 FAD + Linoleoyl-CoA → 5 Hydrogen Ion + 5 NADH + 5 Acetyl-CoA + 3 FADH + Octanoyl-CoA  (mitochondrion)
   Genes: ACADM or ACADS

1840. "Fatty Acid Beta Oxidation (C18:2->C16:2), Mitochondrial"
   H2O + NAD + CoA + FAD + Linoleoyl-CoA → Hydrogen Ion + NADH + Acetyl-CoA + FADH + "7,10-Hexadecadienoyl Coenzyme A"  (mitochondrion)
   Genes: ACADVL and HADHA and HADHB

1841. "Fatty Acid Beta Oxidation (C16:2->C14:2), Mitochondrial"
   H2O + NAD + CoA + FAD + "7,10-Hexadecadienoyl Coenzyme A" → Hydrogen Ion + NADH + Acetyl-CoA + FADH + "5,8-Tetradecadienoyl Coenzyme A"  (mitochondrion)
   Genes: ACADVL and HADHA and HADHB

1842. "Fatty Acid Beta Oxidation (C18:2->C18:2Oh), Mitochondrial"
   H2O + FAD + Linoleoyl-CoA → FADH + 3-Hydroxyoctadecadienoyl Coenzyme A  (mitochondrion)
   Genes: ACADVL and HADHA

1843. Transport of 3-Hydroxyoctadecadienoyl Coenzyme A from Mitochondria into Cytosol
   3-Hydroxyoctadecadienoyl Coenzyme A [mitochondrion] ⇌ 3-Hydroxyoctadecadienoyl Coenzyme A [cytosol]
   Genes: DBI

1844. Beta Oxidation of Fatty Acid
   5 H2O + 5 NAD + 5 CoA + 3 FAD + "(6Z,9Z)-Octadecadienoyl Coenzyme A" → 5 Hydrogen Ion + 5 NADH + 5 Acetyl-CoA + 3 FADH + Octanoyl-CoA  (mitochondrion)
   Genes: ACADM or ACADS

1845. "Fatty Acid Beta Oxidation Trans (C18:2->C16:2), Mitochondrial"
   H2O + NAD + CoA + FAD + "(6Z,9Z)-Octadecadienoyl Coenzyme A" → Hydrogen Ion + NADH + Acetyl-CoA + FADH + "Trans7,10-Hexadecadienoyl Coenzyme A"  (mitochondrion)
   Genes: ACADVL and HADHA and HADHB

1846. "Fatty Acid Beta Oxidation (C16:2->C16:2Oh), Mitochondrial"
   H2O + FAD + "Trans7,10-Hexadecadienoyl Coenzyme A" → FADH + "3-Hydroxy Trans7,10-Hexadecadienoyl Coenzyme A"  (mitochondrion)
   Genes: ACADVL and HADHA

1847. "Transport of 3-Hydroxy Trans7, 10-Hexadecadienoylcoa from Mitochondria into Cytosol"
   "3-Hydroxy Trans7,10-Hexadecadienoyl Coenzyme A" [mitochondrion] ⇌ "3-Hydroxy Trans7,10-Hexadecadienoyl Coenzyme A" [cytosol]
   Genes: DBI